One subsystem of Path2Models BMID000000141190, a genome-scale metabolic model of Methanococcus maripaludis (strain C7 / ATCC BAA-1331): 14 reactions and 17 genes.
The model assigns no subsystems; reactions are grouped by the KEGG pathway of their KEGG reaction, so a group may be only a fragment of its pathway. Arrows are two-way because the pipeline did not curate directions.

reaction | equation | compartment | EC | gene rule | PMID
D-fructose-1,6-bisphosphate D-glyceraldehyde-3-phosphate-lyase (glycerone-phosphate-forming) | D-fructofuranose 1,6-bisphosphate(4-) <-> D-glyceraldehyde 3-phosphate + glycerone phosphate | intracellular | 4.1.2.13 | MmarC7_1296 or MmarC7_1319 or MmarC7_1710 or MetaCyc_GHHL_1336_MONOMER or MetaCyc_GHHL_1756_MONOMER | -
D-glyceraldehyde-3-phosphate aldose-ketose-isomerase | glycerone phosphate <-> D-glyceraldehyde 3-phosphate | intracellular | 5.3.1.1 | MmarC7_1711 or MetaCyc_GHHL_1757_MONOMER | -
D-Fructose 1-phosphate D-glyceraldehyde-3-phosphate-lyase | D-glyceraldehyde + glycerone phosphate <-> D-fructofuranose 1-phosphate(2-) | intracellular | 4.1.2.13 | MmarC7_1296 or MmarC7_1319 or MmarC7_1710 or MetaCyc_GHHL_1336_MONOMER or MetaCyc_GHHL_1756_MONOMER | -
L-Fuculose-1-phosphate lactaldehyde-lyase | (S)-lactaldehyde + glycerone phosphate <-> L-fuculose 1-phosphate(2-) | intracellular | 4.1.2.17 | MmarC7_0434 | -
D-Fructose-1,6-bisphosphate 1-phosphohydrolase | H2O + D-fructofuranose 1,6-bisphosphate(4-) <-> beta-D-fructofuranose 6-phosphate(2-) + phosphate | intracellular | 3.1.3.11 | MmarC7_1319 or MmarC7_0541 | -
D-mannose-6-phosphate aldose-ketose-isomerase | beta-D-fructofuranose 6-phosphate(2-) <-> D-mannopyranose 6-phosphate(2-) | intracellular | 5.3.1.8 | MmarC7_0332 | -
D-mannose 6-phosphate 1,6-phosphomutase | alpha-D-mannose 1-phosphate(2-) <-> D-mannopyranose 6-phosphate(2-) | intracellular | 5.4.2.8 | MmarC7_0617 or MetaCyc_GHHL_625_MONOMER | -
ATP:D-fructose-6-phosphate 1-phosphotransferase | H(+) + D-fructofuranose 1,6-bisphosphate(4-) + ADP <-> ATP + beta-D-fructofuranose 6-phosphate(2-) | intracellular | 2.7.1.11 | MmarC7_0541 or MmarC7_1319 | -
diphosphate:D-fructose-6-phosphate 1-phosphotransferase | H(+) + D-fructofuranose 1,6-bisphosphate(4-) + phosphate <-> diphosphate(3-) + beta-D-fructofuranose 6-phosphate(2-) | intracellular | 2.7.1.90 | MmarC7_0541 or MmarC7_1319 | -
GTP:alpha-D-mannose-1-phosphate guanylyltransferase | H(+) + GTP + alpha-D-mannose 1-phosphate(2-) <-> diphosphate(3-) + GDP-alpha-D-mannose | intracellular | 2.7.7.13 | MmarC7_0332 | -
GDP-mannose 4,6-hydro-lyase (GDP-4-dehydro-6-deoxy-D-mannose-forming) | H2O + GDP-4-dehydro-6-deoxy-alpha-D-mannose(2-) <-> GDP-alpha-D-mannose | intracellular | 4.2.1.47 | MmarC7_0340 or MetaCyc_GHHL_342_MONOMER | -
GDP:D-mannose-1-phosphate guanylyltransferase | H(+) + GDP-alpha-D-mannose + phosphate <-> H(+) + GDP(2-) + alpha-D-mannose 1-phosphate(2-) | intracellular | 2.7.7.22 | MmarC7_0332 or MetaCyc_GHHL_334_MONOMER | -
GDP-D-mannose:NAD+ 6-oxidoreductase | H2O + 2 NAD(+) + GDP-alpha-D-mannose <-> 3 H(+) + 2 NADH(2-) + GDP-D-mannuronate | intracellular | 1.1.1.132 | MetaCyc_GHHL_1779_MONOMER | -
GDP-L-fucose:NADP+ 4-oxidoreductase (3,5-epimerizing) | H(+) + GDP-4-dehydro-6-deoxy-alpha-D-mannose(2-) + NADPH <-> GDP-beta-L-fucose(2-) + NADP(+) | intracellular | 1.1.1.271 | MmarC7_0339 | -

Genes: MmarC7_1296, MmarC7_1319, MmarC7_1710, MetaCyc_GHHL_1336_MONOMER, MetaCyc_GHHL_1756_MONOMER, MmarC7_1711, MetaCyc_GHHL_1757_MONOMER, MmarC7_0541, MmarC7_0332, MmarC7_0617, MetaCyc_GHHL_625_MONOMER, MmarC7_0339, MmarC7_0340, MetaCyc_GHHL_342_MONOMER, MmarC7_0434, MetaCyc_GHHL_334_MONOMER, MetaCyc_GHHL_1779_MONOMER

Subsystem: Fructose and mannose metabolism